One subsystem of Vibrio cholerae O1 biovar eltor str. N16961 SEED model (ModelSEED/ProjectNotebooks), a genome-scale metabolic model of Vibrio cholerae O1 biovar El Tor str. N16961: 6 reactions and 6 genes.

reaction | equation | compartment | EC | gene rule | PMID
L-1-Pyrroline-5-carboxylate:NAD+ oxidoreductase | 2 H2O + NAD + 1-Pyrroline-5-carboxylate ⇌ NADH + L-Glutamate + H+ | cytosol | 1.5.1.12 | peg.3865 | -
N2-succinyl-L-ornithine:2-oxoglutarate 5-aminotransferase | 2-Oxoglutarate + N2-Succinyl-L-ornithine ⇌ L-Glutamate + N-Succinyl-L-glutamate 5-semialdehyde | cytosol | 2.6.1.81 | peg.2587 | -
N-succinyl-L-glutamate amidohydrolase | H2O + N-Succinyl-L-glutamate ⇌ L-Glutamate + Succinate | cytosol | 3.5.1.96 | peg.1228 | -
N-succinyl-L-glutamate 5-semialdehyde:NAD+ oxidoreductase | H2O + NAD + N-Succinyl-L-glutamate 5-semialdehyde ⇌ NADH + 2 H+ + N-Succinyl-L-glutamate | cytosol | 1.2.1.71 | peg.2585 | -
succinyl-CoA:L-arginine N2-succinyltransferase | L-Arginine + Succinyl-CoA → CoA + H+ + N2-Succinyl-L-arginine | cytosol | 2.3.1.109 | peg.3995 | -
L-Arginine iminohydrolase | H2O + L-Arginine → NH3 + Citrulline | cytosol | 3.5.3.6 | peg.418 | -

Genes: peg.2585, peg.3865, peg.2587, peg.3995, peg.1228, peg.418

Subsystem: Arginine and Ornithine Degradation